KBase model GCF_000473245.1: Transport
Organism: Bacillus infantis NRRL B-14911
86 reactions and 108 genes.
The model file names no subsystems; reactions are grouped by the subsystem or pathway that their identifiers have in BiGG, VMH, KEGG or MetaCyc, so a group may be only a fragment of its pathway.

reaction | equation | compartment | EC | gene rule | PMID
ADNt2r | H+ [extracellular space] + Adenosine [extracellular space] <=> H+ [cytosol] + Adenosine [cytosol] | several | - | N288_RS11420 | -
Transport of dicarboxylates, extracellular | H+ [extracellular space] + Fumarate [extracellular space] <=> H+ [cytosol] + Fumarate [cytosol] | several | 2.A.56.-.- | N288_RS20840 and N288_RS23005 | -
Transport of succinate, extracellular | Succinate [extracellular space] + H+ [extracellular space] <=> Succinate [cytosol] + H+ [cytosol] | several | 2.A.56.-.- | N288_RS20840 and N288_RS23005 | -
L-methionine R-oxide transport via ABC system | H2O [cytosol] + ATP [cytosol] + L-methionine R-oxide [extracellular space] => ADP [cytosol] + Phosphate [cytosol] + H+ [cytosol] + L-methionine R-oxide [cytosol] | several | - | N288_RS19635 and N288_RS20260 and N288_RS20255 and N288_RS19630 | -
Lead (Pb+2) ABC transporter | H2O [cytosol] + ATP [cytosol] + Pb [cytosol] => ADP [cytosol] + Phosphate [cytosol] + H+ [cytosol] + Pb [extracellular space] | several | - | N288_RS03585 and N288_RS14210 and N288_RS05915 | -
glycine transport in/out via proton symport | Glycine [extracellular space] + H+ [extracellular space] <=> Glycine [cytosol] + H+ [cytosol] | several | 2.A.3.1.- | N288_RS23750 | -
glycine reversible transport via sodium symport | Glycine [extracellular space] + Na+ [extracellular space] <=> Glycine [cytosol] + Na+ [cytosol] | several | - | N288_RS03445 | -
arsenobetaine transport in via proton symport | H+ [extracellular space] + ARSENOBETAINE [extracellular space] <=> H+ [cytosol] + ARSENOBETAINE [cytosol] | several | - | N288_RS22505 and N288_RS08195 and N288_RS10545 | -
oligopeptide-transporting ATPase | H2O [cytosol] + ATP [cytosol] + L-alanylglycine [extracellular space] => ADP [cytosol] + Phosphate [cytosol] + H+ [cytosol] + L-alanylglycine [cytosol] | several | 3.6.3.23, 3.A.1.5.- | (N288_RS05345 and N288_RS07455 and N288_RS07060 and N288_RS14285 and N288_RS07115) or (N288_RS13805 and N288_RS07425 and N288_RS07075 and N288_RS07105 and N288_RS15565 and N288_RS14295) or (N288_RS07430 and N288_RS14290 and N288_RS07055 and N288_RS07110 and N288_RS05340) or N288_RS05350 or (N288_RS07435 and N288_RS07065 and N288_RS14280 and N288_RS21760 and N288_RS12440 and N288_RS07095) | -
deoxyuridine transport in via proton symport | H+ [extracellular space] + Deoxyuridine [extracellular space] <=> H+ [cytosol] + Deoxyuridine [cytosol] | several | - | N288_RS11420 | -
Dipeptide transport via ABC system (ala-thr) | H2O [cytosol] + ATP [cytosol] + ala-L-Thr-L [extracellular space] => ADP [cytosol] + Phosphate [cytosol] + H+ [cytosol] + ala-L-Thr-L [cytosol] | several | 3.A.1.5.- | (N288_RS05345 and N288_RS07455 and N288_RS07060 and N288_RS14285 and N288_RS07115) or (N288_RS13805 and N288_RS07425 and N288_RS07075 and N288_RS15565 and N288_RS07105 and N288_RS14295) or (N288_RS07430 and N288_RS14290 and N288_RS07055 and N288_RS07110 and N288_RS05340) or N288_RS05350 or (N288_RS07435 and N288_RS07065 and N288_RS14280 and N288_RS21760 and N288_RS12440 and N288_RS07095) | -
phosphate ABC transporter permease protein | PPi [cytosol] + H+ [cytosol] => PPi [extracellular space] + H+ [extracellular space] | several | - | N288_RS05785 | -
Dipeptide transport via ABC system (ala-glu) | H2O [cytosol] + ATP [cytosol] + ala-L-glu-L [extracellular space] => ADP [cytosol] + Phosphate [cytosol] + H+ [cytosol] + ala-L-glu-L [cytosol] | several | 3.A.1.5.- | (N288_RS05345 and N288_RS07455 and N288_RS07060 and N288_RS14285 and N288_RS07115) or (N288_RS13805 and N288_RS07425 and N288_RS07075 and N288_RS15565 and N288_RS07105 and N288_RS14295) or (N288_RS07430 and N288_RS14290 and N288_RS07055 and N288_RS07110 and N288_RS05340) or N288_RS05350 or (N288_RS07435 and N288_RS07065 and N288_RS14280 and N288_RS21760 and N288_RS12440 and N288_RS07095) | -
salicin transport via PEP:Pyr PTS | Phosphoenolpyruvate [cytosol] + Salicin [extracellular space] <=> Pyruvate [cytosol] + Salicin-6P [cytosol] | several | - | N288_RS07955 and N288_RS23155 | -
ATP phosphohydrolase (disaccharide-importing) | H2O [cytosol] + ATP [cytosol] + LACT [extracellular space] => ADP [cytosol] + Phosphate [cytosol] + H+ [cytosol] + LACT [cytosol] | several | 3.6.3.18 | N288_RS21320 and N288_RS21325 | -
INSt2r | H+ [extracellular space] + Inosine [extracellular space] <=> H+ [cytosol] + Inosine [cytosol] | several | - | N288_RS11420 | -
Transport of cytidine, extracellular | H+ [extracellular space] + Cytidine [extracellular space] <=> H+ [cytosol] + Cytidine [cytosol] | several | - | N288_RS11420 | -
menauinol oxidase (7:2 protons) | 0.5 O2 [cytosol] + 4 H+ [cytosol] + mql7 [cytosol] => H2O [cytosol] + 4 H+ [extracellular space] + Menaquinone 7 [cytosol] | several | - | N288_RS18795 and N288_RS18810 and N288_RS18800 and N288_RS18805 | -
cytochrome-c reductase (menaquinol 7: 3 protons) | H+ [cytosol] + 2 Cytochrome c3+ [cytosol] + mql7 [cytosol] <=> 3 H+ [extracellular space] + 2 Cytochrome c2+ [cytosol] + Menaquinone 7 [cytosol] | several | 1.10.2.2 | N288_RS15725 and N288_RS15730 and N288_RS15735 | -
cytochrome-c oxidase (H+/e- = 2) | 0.5 O2 [cytosol] + 6 H+ [cytosol] + 2 Cytochrome c2+ [cytosol] <=> H2O [cytosol] + 4 H+ [extracellular space] + 2 Cytochrome c3+ [cytosol] | several | 1.9.3.1 | N288_RS08335 and N288_RS08330 and N288_RS08340 and N288_RS08325 | -
Transport of thymidine, extracellular | H+ [extracellular space] + Thymidine [extracellular space] <=> H+ [cytosol] + Thymidine [cytosol] | several | - | N288_RS11420 | -
Branched chain amino acid:H+ symporter (Leucine) | H+ [extracellular space] + L-Leucine [extracellular space] <=> H+ [cytosol] + L-Leucine [cytosol] | several | - | N288_RS18405 and N288_RS12855 | -
oligopeptide-transporting ATPase | H2O [cytosol] + ATP [cytosol] + Cys-Gly [extracellular space] => ADP [cytosol] + Phosphate [cytosol] + H+ [cytosol] + Cys-Gly [cytosol] | several | 3.6.3.23, 3.A.1.5.- | (N288_RS05345 and N288_RS07455 and N288_RS07060 and N288_RS14285 and N288_RS07115) or (N288_RS13805 and N288_RS07425 and N288_RS07075 and N288_RS07105 and N288_RS15565 and N288_RS14295) or (N288_RS07430 and N288_RS14290 and N288_RS07055 and N288_RS07110 and N288_RS05340) or N288_RS05350 or (N288_RS07435 and N288_RS07065 and N288_RS14280 and N288_RS21760 and N288_RS12440 and N288_RS07095) | -
transport of (r)-3-hydroxybutanoate [extraorganism-cytosol](passive) | (R)-3-Hydroxybutanoate [extracellular space] <=> (R)-3-Hydroxybutanoate [cytosol] | several | - | N288_RS18710 | -
Ammonia transport via diffusion | NH3 [extracellular space] <=> NH3 [cytosol] | several | - | N288_RS19820 | -
oligopeptide-transporting ATPase | H2O [cytosol] + ATP [cytosol] + Gly-Met [extracellular space] => ADP [cytosol] + Phosphate [cytosol] + H+ [cytosol] + Gly-Met [cytosol] | several | 3.6.3.23, 3.A.1.5.- | (N288_RS05345 and N288_RS07455 and N288_RS07060 and N288_RS14285 and N288_RS07115) or (N288_RS13805 and N288_RS07425 and N288_RS07075 and N288_RS15565 and N288_RS07105 and N288_RS14295) or (N288_RS07430 and N288_RS14290 and N288_RS07055 and N288_RS07110 and N288_RS05340) or N288_RS05350 or (N288_RS07435 and N288_RS07065 and N288_RS14280 and N288_RS21760 and N288_RS12440 and N288_RS07095) | -
cytochrome oxidase bo3 (ubiquinol-8: 2.5 protons) | 0.5 O2 [cytosol] + 2.5 H+ [cytosol] + Ubiquinol-8 [cytosol] => H2O [cytosol] + 2.5 H+ [extracellular space] + Ubiquinone-8 [cytosol] | several | - | (N288_RS18925 and N288_RS08120 and N288_RS18930 and N288_RS08125) or N288_RS17960 | -
Transport of deoxyadenosine, extracellular | H+ [extracellular space] + Deoxyadenosine [extracellular space] <=> H+ [cytosol] + Deoxyadenosine [cytosol] | several | - | N288_RS11420 | -
Choline ABC transport | H2O [cytosol] + ATP [cytosol] + Choline sulfate [extracellular space] => ADP [cytosol] + Phosphate [cytosol] + H+ [cytosol] + Choline sulfate [cytosol] | several | - | N288_RS19960 | -
oligopeptide-transporting ATPase | H2O [cytosol] + ATP [cytosol] + ala-L-asp-L [extracellular space] => ADP [cytosol] + Phosphate [cytosol] + H+ [cytosol] + ala-L-asp-L [cytosol] | several | 3.6.3.23, 3.A.1.5.- | (N288_RS05345 and N288_RS07455 and N288_RS07060 and N288_RS14285 and N288_RS07115) or (N288_RS13805 and N288_RS07425 and N288_RS07075 and N288_RS15565 and N288_RS07105 and N288_RS14295) or (N288_RS07430 and N288_RS14290 and N288_RS07055 and N288_RS07110 and N288_RS05340) or N288_RS05350 or (N288_RS07435 and N288_RS07065 and N288_RS14280 and N288_RS21760 and N288_RS12440 and N288_RS07095) | -
Transport of deoxycytidine, extracellular | H+ [extracellular space] + Deoxycytidine [extracellular space] <=> H+ [cytosol] + Deoxycytidine [cytosol] | several | - | N288_RS11420 | -
Branched chain amino acid:H+ symporter (Isoleucine) | H+ [extracellular space] + L-Isoleucine [extracellular space] <=> H+ [cytosol] + L-Isoleucine [cytosol] | several | - | N288_RS18405 and N288_RS12855 | -
Gly-Phe ABC transporters | H2O [cytosol] + ATP [cytosol] + Gly-Phe [extracellular space] => ADP [cytosol] + Phosphate [cytosol] + H+ [cytosol] + Gly-Phe [cytosol] | several | 3.A.1.5.- | (N288_RS05345 and N288_RS07455 and N288_RS07060 and N288_RS14285 and N288_RS07115) or (N288_RS13805 and N288_RS07425 and N288_RS07075 and N288_RS15565 and N288_RS07105 and N288_RS14295) or (N288_RS07430 and N288_RS14290 and N288_RS07055 and N288_RS07110 and N288_RS05340) or N288_RS05350 or (N288_RS07435 and N288_RS07065 and N288_RS21760 and N288_RS14280 and N288_RS12440 and N288_RS07095) | -
D-serine transport via proton symport | H+ [extracellular space] + D-Serine [extracellular space] <=> H+ [cytosol] + D-Serine [cytosol] | several | 2.A.3.1.- | N288_RS23750 | -
SERt2 | L-Serine [extracellular space] + H+ [extracellular space] <=> L-Serine [cytosol] + H+ [cytosol] | several | 2.A.42.-.- | N288_RS23750 | -
ferrichrome transport via ABC system | H2O [cytosol] + ATP [cytosol] + Ferrichrome [extracellular space] => ADP [cytosol] + Phosphate [cytosol] + H+ [cytosol] + Ferrichrome [cytosol] | several | - | N288_RS04095 and N288_RS04100 and N288_RS04110 | -
Butyro-betaine ABC transport | H2O [cytosol] + ATP [cytosol] + Butyro-betaine [extracellular space] => ADP [cytosol] + Phosphate [cytosol] + H+ [cytosol] + Butyro-betaine [cytosol] | several | - | N288_RS23845 and N288_RS19980 and N288_RS23850 | -
Gly-Cys ABC transporters | H2O [cytosol] + ATP [cytosol] + Gly-Cys [extracellular space] => ADP [cytosol] + Phosphate [cytosol] + H+ [cytosol] + Gly-Cys [cytosol] | several | 3.A.1.5.- | (N288_RS05345 and N288_RS07455 and N288_RS07060 and N288_RS14285 and N288_RS07115) or (N288_RS13805 and N288_RS07425 and N288_RS07075 and N288_RS07105 and N288_RS15565 and N288_RS14295) or (N288_RS07430 and N288_RS14290 and N288_RS07055 and N288_RS07110 and N288_RS05340) or N288_RS05350 or (N288_RS07435 and N288_RS07065 and N288_RS21760 and N288_RS14280 and N288_RS12440 and N288_RS07095) | -
deoxyguanosine transport in via proton symport | H+ [extracellular space] + Deoxyguanosine [extracellular space] <=> H+ [cytosol] + Deoxyguanosine [cytosol] | several | - | N288_RS11420 | -
Xanthine ion-coupled transport | H+ [extracellular space] + XAN [extracellular space] <=> H+ [cytosol] + XAN [cytosol] | several | 2.A.40.-.- | N288_RS13720 and N288_RS11000 and N288_RS15470 | -
oligopeptide-transporting ATPase | H2O [cytosol] + ATP [cytosol] + Gly-Gln [extracellular space] => ADP [cytosol] + Phosphate [cytosol] + H+ [cytosol] + Gly-Gln [cytosol] | several | 3.6.3.23, 3.A.1.5.- | (N288_RS05345 and N288_RS07455 and N288_RS07060 and N288_RS14285 and N288_RS07115) or (N288_RS13805 and N288_RS07425 and N288_RS07075 and N288_RS15565 and N288_RS07105 and N288_RS14295) or (N288_RS07430 and N288_RS14290 and N288_RS07055 and N288_RS07110 and N288_RS05340) or N288_RS05350 or (N288_RS07435 and N288_RS07065 and N288_RS14280 and N288_RS21760 and N288_RS12440 and N288_RS07095) | -
riboflavin transport in via proton symport | H+ [extracellular space] + Riboflavin [extracellular space] <=> H+ [cytosol] + Riboflavin [cytosol] | several | - | N288_RS04425 and N288_RS15985 | -
deoxyinosine transport in via proton symport | H+ [extracellular space] + Deoxyinosine [extracellular space] <=> H+ [cytosol] + Deoxyinosine [cytosol] | several | - | N288_RS11420 | -
ATP phosphohydrolase (vitamin B12-importing) | H2O [cytosol] + ATP [cytosol] + Vitamin B12r [extracellular space] => ADP [cytosol] + Phosphate [cytosol] + H+ [cytosol] + Vitamin B12r [cytosol] | several | 3.6.3.33 | N288_RS01240 and N288_RS01235 and N288_RS19395 and N288_RS01245 | -
D-alanine transport via proton symport | H+ [extracellular space] + D-Alanine [extracellular space] <=> H+ [cytosol] + D-Alanine [cytosol] | several | 2.A.3.1.- | N288_RS23750 or N288_RS23750 | -
cytosine transport in via proton symport | H+ [extracellular space] + Cytosine [extracellular space] <=> H+ [cytosol] + Cytosine [cytosol] | several | - | N288_RS20920 | -
monosaccharide-transporting ATPase | H2O [cytosol] + ATP [cytosol] + Thyminose [extracellular space] => ADP [cytosol] + Phosphate [cytosol] + H+ [cytosol] + Thyminose [cytosol] | several | 3.6.3.17 | N288_RS03740 and N288_RS03745 | -
Arsenate transporter | Arsenate [cytosol] => Arsenate [extracellular space] | several | - | N288_RS03980 | -
Inorganic phosphate transporter | Phosphate [cytosol] + H+ [cytosol] => Phosphate [extracellular space] + H+ [extracellular space] | several | 2.A.20.-.- | N288_RS05785 | -
Alanine-Sodium symporter | L-Alanine [extracellular space] + Na+ [extracellular space] <=> L-Alanine [cytosol] + Na+ [cytosol] | several | - | N288_RS11025 and N288_RS02960 | -
ZN2t4 | Zn2+ [cytosol] + H+ [extracellular space] + K+ [extracellular space] <=> Zn2+ [extracellular space] + H+ [cytosol] + K+ [cytosol] | several | - | N288_RS11800 | -
L-tryptophan transport in via proton symport | L-Tryptophan [extracellular space] + H+ [extracellular space] <=> L-Tryptophan [cytosol] + H+ [cytosol] | several | 2.A.3.1.- | N288_RS06400 | -
Gly-Try ABC transporters | H2O [cytosol] + ATP [cytosol] + Gly-Tyr [extracellular space] => ADP [cytosol] + Phosphate [cytosol] + H+ [cytosol] + Gly-Tyr [cytosol] | several | 3.A.1.5.- | (N288_RS05345 and N288_RS07455 and N288_RS07060 and N288_RS14285 and N288_RS07115) or (N288_RS13805 and N288_RS07425 and N288_RS07075 and N288_RS15565 and N288_RS07105 and N288_RS14295) or (N288_RS07430 and N288_RS14290 and N288_RS07055 and N288_RS07110 and N288_RS05340) or N288_RS05350 or (N288_RS07435 and N288_RS07065 and N288_RS14280 and N288_RS21760 and N288_RS12440 and N288_RS07095) | -
Proton sodium antiport | H+ [cytosol] + Na+ [extracellular space] <=> H+ [extracellular space] + Na+ [cytosol] | several | - | N288_RS23785 or N288_RS19290 or (N288_RS19570 and N288_RS07215 and N288_RS01105) or (N288_RS19570 and N288_RS07215 and N288_RS01105 and N288_RS04830) | -
Glycine betaine transport via proton symport, reversible | H+ [extracellular space] + BET [extracellular space] <=> H+ [cytosol] + BET [cytosol] | several | 2.A.1.6.- | N288_RS08195 and N288_RS22505 and N288_RS10545 | -
cobalt transport in/out via permease (no H+) | Co2+ [cytosol] <=> Co2+ [extracellular space] | several | - | N288_RS02560 and N288_RS03210 | -
arsenobetaine transport in via ABC system | H2O [cytosol] + ATP [cytosol] + ARSENOBETAINE [extracellular space] => ADP [cytosol] + Phosphate [cytosol] + H+ [cytosol] + ARSENOBETAINE [cytosol] | several | - | N288_RS23845 and N288_RS19980 and N288_RS23850 | -
L-methionine S-oxide transport via ABC system | H2O [cytosol] + ATP [cytosol] + L-Methionine S-oxide [extracellular space] => ADP [cytosol] + Phosphate [cytosol] + H+ [cytosol] + L-Methionine S-oxide [cytosol] | several | - | N288_RS19635 and N288_RS20260 and N288_RS19630 and N288_RS20255 | -
oligopeptide-transporting ATPase | H2O [cytosol] + ATP [cytosol] + Ala-Leu [extracellular space] => ADP [cytosol] + Phosphate [cytosol] + H+ [cytosol] + Ala-Leu [cytosol] | several | 3.6.3.23, 3.A.1.5.- | (N288_RS05345 and N288_RS07455 and N288_RS07060 and N288_RS14285 and N288_RS07115) or (N288_RS13805 and N288_RS07425 and N288_RS07075 and N288_RS07105 and N288_RS15565 and N288_RS14295) or (N288_RS07430 and N288_RS14290 and N288_RS07055 and N288_RS07110 and N288_RS05340) or N288_RS05350 or (N288_RS07435 and N288_RS07065 and N288_RS21760 and N288_RS14280 and N288_RS12440 and N288_RS07095) | -
cadminum transport out via antiport | H+ [extracellular space] + K+ [extracellular space] + Cd2+ [cytosol] <=> H+ [cytosol] + K+ [cytosol] + Cd2+ [extracellular space] | several | - | N288_RS11800 | -
oligopeptide-transporting ATPase | H2O [cytosol] + ATP [cytosol] + gly-asp-L [extracellular space] => ADP [cytosol] + Phosphate [cytosol] + H+ [cytosol] + gly-asp-L [cytosol] | several | 3.6.3.23 | (N288_RS05345 and N288_RS07455 and N288_RS07060 and N288_RS14285 and N288_RS07115) or (N288_RS13805 and N288_RS07425 and N288_RS07075 and N288_RS07105 and N288_RS15565 and N288_RS14295) or (N288_RS07430 and N288_RS14290 and N288_RS07055 and N288_RS07110 and N288_RS05340) or N288_RS05350 or (N288_RS07435 and N288_RS07065 and N288_RS21760 and N288_RS14280 and N288_RS12440 and N288_RS07095) | -
Hypoxanthine ion-coupled transport | H+ [extracellular space] + HYXN [extracellular space] <=> H+ [cytosol] + HYXN [cytosol] | several | - | N288_RS06025 and N288_RS05725 | -
Dipeptide transport via ABC system (gly-pro-L) | H2O [cytosol] + ATP [cytosol] + gly-pro-L [extracellular space] => ADP [cytosol] + Phosphate [cytosol] + H+ [cytosol] + gly-pro-L [cytosol] | several | 3.A.1.5.- | (N288_RS05345 and N288_RS07455 and N288_RS07060 and N288_RS14285 and N288_RS07115) or (N288_RS13805 and N288_RS07425 and N288_RS07075 and N288_RS07105 and N288_RS15565 and N288_RS14295) or (N288_RS07430 and N288_RS14290 and N288_RS07055 and N288_RS07110 and N288_RS05340) or N288_RS05350 or (N288_RS07435 and N288_RS07065 and N288_RS21760 and N288_RS14280 and N288_RS12440 and N288_RS07095) | -
sulfate transport in via proton symport | Sulfate [extracellular space] + H+ [extracellular space] <=> Sulfate [cytosol] + H+ [cytosol] | several | 2.A.53.-.- | N288_RS12330 or N288_RS01365 | -
D-ribose transport out via ABC system | H2O [cytosol] + ATP [cytosol] + D-Ribose [cytosol] => ADP [cytosol] + Phosphate [cytosol] + H+ [cytosol] + D-Ribose [extracellular space] | several | 3.A.1.2.- | N288_RS03740 and N288_RS03745 | -
Gly-Leu ABC transporters | H2O [cytosol] + ATP [cytosol] + Gly-Leu [extracellular space] => ADP [cytosol] + Phosphate [cytosol] + H+ [cytosol] + Gly-Leu [cytosol] | several | 3.A.1.5.- | (N288_RS05345 and N288_RS07455 and N288_RS07060 and N288_RS14285 and N288_RS07115) or (N288_RS13805 and N288_RS07425 and N288_RS07075 and N288_RS07105 and N288_RS15565 and N288_RS14295) or (N288_RS07430 and N288_RS14290 and N288_RS07055 and N288_RS07110 and N288_RS05340) or N288_RS05350 or (N288_RS07435 and N288_RS07065 and N288_RS14280 and N288_RS21760 and N288_RS12440 and N288_RS07095) | -
Biotin ABC transporter | H2O [cytosol] + ATP [cytosol] + BIOT [extracellular space] => ADP [cytosol] + Phosphate [cytosol] + H+ [cytosol] + BIOT [cytosol] | several | - | N288_RS11735 and N288_RS11500 | -
ABC-type manganese permease complex | H2O [cytosol] + ATP [cytosol] + Mn2+ [extracellular space] => ADP [cytosol] + Phosphate [cytosol] + Mn2+ [cytosol] + H+ [cytosol] | several | 3.6.3.35, 3.A.1.15.-, 7.2.2.c | N288_RS15335 and N288_RS15350 and N288_RS15345 | -
O2 transport via diffusion | O2 [extracellular space] <=> O2 [cytosol] | several | - | - | -
Vitamin ABC transport | H2O [cytosol] + ATP [cytosol] + Vitamin B12 [extracellular space] => ADP [cytosol] + Phosphate [cytosol] + H+ [cytosol] + Vitamin B12 [cytosol] | several | - | N288_RS01240 and N288_RS01235 and N288_RS19395 and N288_RS01245 | -
Dipeptide transport via ABC system (gly-glu) | H2O [cytosol] + ATP [cytosol] + gly-glu-L [extracellular space] => ADP [cytosol] + Phosphate [cytosol] + H+ [cytosol] + gly-glu-L [cytosol] | several | - | (N288_RS05345 and N288_RS07455 and N288_RS07060 and N288_RS14285 and N288_RS07115) or (N288_RS13805 and N288_RS07425 and N288_RS07075 and N288_RS15565 and N288_RS07105 and N288_RS14295) or (N288_RS07430 and N288_RS14290 and N288_RS07055 and N288_RS07110 and N288_RS05340) or N288_RS05350 or (N288_RS07435 and N288_RS07065 and N288_RS21760 and N288_RS14280 and N288_RS12440 and N288_RS07095) | -
L-valine transport in via proton symport | H+ [extracellular space] + L-Valine [extracellular space] <=> H+ [cytosol] + L-Valine [cytosol] | several | - | N288_RS18405 and N288_RS12855 | -
oligopeptide-transporting ATPase | H2O [cytosol] + ATP [cytosol] + Ala-Gln [extracellular space] => ADP [cytosol] + Phosphate [cytosol] + H+ [cytosol] + Ala-Gln [cytosol] | several | 3.6.3.23, 3.A.1.5.- | (N288_RS05345 and N288_RS07455 and N288_RS07060 and N288_RS14285 and N288_RS07115) or (N288_RS13805 and N288_RS07425 and N288_RS07075 and N288_RS15565 and N288_RS07105 and N288_RS14295) or (N288_RS07430 and N288_RS14290 and N288_RS07055 and N288_RS07110 and N288_RS05340) or N288_RS05350 or (N288_RS07435 and N288_RS07065 and N288_RS14280 and N288_RS21760 and N288_RS12440 and N288_RS07095) | -
Uracil permease | H+ [extracellular space] + Uracil [extracellular space] <=> H+ [cytosol] + Uracil [cytosol] | several | 2.A.40.-.- | N288_RS08675 | -
Dipeptide transport via ABC system (met-ala) | H2O [cytosol] + ATP [cytosol] + met-L-ala-L [extracellular space] => ADP [cytosol] + Phosphate [cytosol] + H+ [cytosol] + met-L-ala-L [cytosol] | several | 3.A.1.5.- | (N288_RS05345 and N288_RS07455 and N288_RS07060 and N288_RS14285 and N288_RS07115) or (N288_RS13805 and N288_RS07425 and N288_RS07075 and N288_RS15565 and N288_RS07105 and N288_RS14295) or (N288_RS07430 and N288_RS14290 and N288_RS07055 and N288_RS07110 and N288_RS05340) or N288_RS05350 or (N288_RS07435 and N288_RS07065 and N288_RS14280 and N288_RS21760 and N288_RS12440 and N288_RS07095) | -
Dipeptide transport via ABC system (gly-asn) | H2O [cytosol] + ATP [cytosol] + gly-asn-L [extracellular space] => ADP [cytosol] + Phosphate [cytosol] + H+ [cytosol] + gly-asn-L [cytosol] | several | 3.A.1.5.- | (N288_RS05345 and N288_RS07455 and N288_RS07060 and N288_RS14285 and N288_RS07115) or (N288_RS13805 and N288_RS07425 and N288_RS07075 and N288_RS07105 and N288_RS15565 and N288_RS14295) or (N288_RS07430 and N288_RS14290 and N288_RS07055 and N288_RS07110 and N288_RS05340) or N288_RS05350 or (N288_RS07435 and N288_RS07065 and N288_RS14280 and N288_RS21760 and N288_RS12440 and N288_RS07095) | -
oligopeptide-transporting ATPase | H2O [cytosol] + ATP [cytosol] + Ala-His [extracellular space] => ADP [cytosol] + Phosphate [cytosol] + H+ [cytosol] + Ala-His [cytosol] | several | 3.6.3.23, 3.A.1.5.- | (N288_RS05345 and N288_RS07455 and N288_RS07060 and N288_RS14285 and N288_RS07115) or (N288_RS13805 and N288_RS07425 and N288_RS07075 and N288_RS07105 and N288_RS15565 and N288_RS14295) or (N288_RS07430 and N288_RS14290 and N288_RS07055 and N288_RS07110 and N288_RS05340) or N288_RS05350 or (N288_RS07435 and N288_RS07065 and N288_RS21760 and N288_RS14280 and N288_RS12440 and N288_RS07095) | -
CO2 transporter via diffusion | CO2 [extracellular space] <=> CO2 [cytosol] | several | - | - | -
chlorideion transport out via diffusion | Cl- [extracellular space] => Cl- [cytosol] | several | - | - | -
transport of 4-hydroxybenzyl alcohol [extraorganism-cytosol](passive) | 4-Hydroxy-benzylalcohol [cytosol] => 4-Hydroxy-benzylalcohol [extracellular space] | several | - | - | -
Copper transport via ABC system | H2O [cytosol] + ATP [cytosol] + Cu2+ [extracellular space] => ADP [cytosol] + Phosphate [cytosol] + Cu2+ [cytosol] + H+ [cytosol] | several | - | N288_RS03585 and N288_RS14210 and N288_RS05915 | -
Copper-transporting ATPase | H2O [cytosol] + ATP [cytosol] + Cu2+ [cytosol] => ADP [cytosol] + Phosphate [cytosol] + Cu2+ [extracellular space] + H+ [cytosol] | several | 3.6.3.-, 3.6.3.4, 3.A.3.-.- | N288_RS03585 and N288_RS14210 and N288_RS05915 | -
Mg2+-importing ATPase | H2O [cytosol] + ATP [cytosol] + Mg [extracellular space] => ADP [cytosol] + Phosphate [cytosol] + H+ [cytosol] + Mg [cytosol] | several | 3.6.3.2, 7.2.2.m | - | -
magnesium transport in/out via permease (no H+) | Mg [cytosol] <=> Mg [extracellular space] | several | 1.A.35.-.- | N288_RS02560 and N288_RS03210 | -
EX_pro_L_e | L-Proline [cytosol] <=> L-Proline [extracellular space] | several | - | N288_RS03435 and N288_RS23365 and N288_RS13880 | -
L-proline transport in via proton symport | H+ [extracellular space] + L-Proline [extracellular space] <=> H+ [cytosol] + L-Proline [cytosol] | several | - | N288_RS03435 and N288_RS23365 and N288_RS13880 | -

Genes: N288_RS11420, N288_RS20840, N288_RS23005, N288_RS19635, N288_RS20260, N288_RS20255, N288_RS19630, N288_RS03585, N288_RS14210, N288_RS05915, N288_RS23750, N288_RS22505, N288_RS08195, N288_RS10545, N288_RS05345, N288_RS07455, N288_RS07060, N288_RS14285, N288_RS07115, N288_RS13805, N288_RS07425, N288_RS07075, N288_RS07105, N288_RS15565, N288_RS14295, N288_RS07430, N288_RS14290, N288_RS07055, N288_RS07110, N288_RS05340, N288_RS05350, N288_RS07435, N288_RS07065, N288_RS14280, N288_RS21760, N288_RS12440, N288_RS07095, N288_RS05785, N288_RS07955, N288_RS23155, N288_RS21320, N288_RS21325, N288_RS18795, N288_RS18810, N288_RS18800, N288_RS18805, N288_RS18405, N288_RS12855, N288_RS18710, N288_RS19820, N288_RS18925, N288_RS08120, N288_RS18930, N288_RS08125, N288_RS17960, N288_RS19960, N288_RS04095, N288_RS04100, N288_RS04110, N288_RS23845, N288_RS19980, N288_RS23850, N288_RS13720, N288_RS11000, N288_RS15470, N288_RS04425, N288_RS15985, N288_RS01240, N288_RS01235, N288_RS19395, N288_RS01245, N288_RS20920, N288_RS03445, N288_RS03740, N288_RS03745, N288_RS03980, N288_RS11025, N288_RS02960, N288_RS11800, N288_RS06400, N288_RS03435, N288_RS23365, N288_RS13880, N288_RS23785, N288_RS19290, N288_RS19570, N288_RS07215, N288_RS01105, N288_RS04830, N288_RS02560, N288_RS03210, N288_RS06025, N288_RS05725, N288_RS12330, N288_RS01365, N288_RS08335, N288_RS08330, N288_RS08340, N288_RS08325, N288_RS11735, N288_RS11500, N288_RS15335, N288_RS15350, N288_RS15345, N288_RS08675, N288_RS15725, N288_RS15730, N288_RS15735